Inorganic Ion Transport and Metabolism in an organism or community that the file does not name
Subsystem of SRR9205640.asm1 (Gibbons-Lab/2021_microbiome_course_data), a genome-scale metabolic model of an organism or community that the file does not name. It holds 47 reactions and 53 genes.
The model file names no subsystems; reactions are grouped by the subsystem or pathway that their identifiers have in BiGG, VMH, KEGG or MetaCyc, so a group may be only a fragment of its pathway.

1. Calcium / sodium antiporter (1:1) (CAt6pp)
   Calcium [cytosol] + Sodium [periplasm] ⇌ Calcium [periplasm] + Sodium [cytosol]
   Genes: k141_10_80

2. Copper (Cu+2) ABC transporter (periplasm) (CU2abcpp), EC 3.6.3.4
   ATP [cytosol] + Copper [cytosol] + H2O [cytosol] → ADP [cytosol] + Copper [periplasm] + H+ [cytosol] + Phosphate [cytosol]
   Genes: k141_4_297 or k141_8_157

3. Iron (II) transport via ABC system (periplasm) (FE2abcpp)
   ATP [cytosol] + Fe2+ [periplasm] + H2O [cytosol] → ADP [cytosol] + Fe2+ [cytosol] + H+ [cytosol] + Phosphate [cytosol]
   Genes: k141_8_92

4. Ferroxidase (FEROc), EC 1.16.3.1
   4 Fe2+ + 4 H+ + O2 → 4 Iron (Fe3+) + 2 H2O  (cytosol)
   Genes: k141_8_122

5. Iron (II) transport in via proton symport (periplasm) (FE2t2pp)
   Fe2+ [periplasm] + H+ [periplasm] → Fe2+ [cytosol] + H+ [cytosol]
   Genes: k141_17_170

6. Iron transport from ferric-dicitrate via ABC system (periplasm) (FE3DCITabcpp)
   ATP [cytosol] + Fe(III)dicitrate [periplasm] + H2O [cytosol] → ADP [cytosol] + 2 Citrate [cytosol] + Iron (Fe3+) [cytosol] + H+ [cytosol] + Phosphate [cytosol]
   Genes: k141_13_303 or k141_51_20 or (k141_4_489 and k141_8_225)

7. Fe-enterobactin transport via ABC system (periplasm) (FEENTERabcpp), EC 3.6.3.34
   ATP [cytosol] + Fe-enterobactin [periplasm] + H2O [cytosol] → ADP [cytosol] + Fe-enterobactin [cytosol] + H+ [cytosol] + Phosphate [cytosol]
   Genes: k141_4_489 and k141_8_225

8. Fe-enterobactin reduction via nadph (FEENTERR4)
   2 Fe-enterobactin + NADPH → 2 Enterochelin + 2 Fe2+ + H+ + NADP+  (cytosol)

9. Enterochelin transport (secretion periplasm) (FEENTERtex)
   Enterochelin [periplasm] + H+ [periplasm] → Enterochelin [extracellular space] + H+ [cytosol]

10. Ferroxidase (FEROpp), EC 1.16.3.1
   4 Fe2+ + 4 H+ + O2 → 4 Iron (Fe3+) + 2 H2O  (periplasm)

11. Iron (III) transport via ABC system (periplasm to cytoplasm) (FE3abcpp), EC 3.6.3.30
   ATP [cytosol] + Iron (Fe3+) [periplasm] + H2O [cytosol] → ADP [cytosol] + Iron (Fe3+) [cytosol] + H+ [cytosol] + Phosphate [cytosol]
   Genes: k141_13_130

12. Mercury (Hg+2) ABC transporter (periplasm) (HG2abcpp)
   ATP [cytosol] + H2O [cytosol] + Mercury charged 2 [cytosol] → ADP [cytosol] + H+ [cytosol] + Mercury charged 2 [periplasm] + Phosphate [cytosol]
   Genes: k141_8_157

13. Magnesium (+2) transport in via diffusion (MG2tpp)
   Magnesium [periplasm] → Magnesium [cytosol]
   Genes: k141_61_107

14. Magnesium (Mg+2) ABC transporter (ubtake, periplasm) (MG2uabcpp), EC 3.6.3.2
   ATP [cytosol] + H2O [cytosol] + Magnesium [periplasm] → ADP [cytosol] + H+ [cytosol] + Magnesium [cytosol] + Phosphate [cytosol]
   Genes: k141_2_15 or k141_33_47 or (k141_52_120 and k141_61_107)

15. Sodium proton antiporter (H:NA is 2) (periplasm) (NAt3_2pp)
   2 H+ [periplasm] + Sodium [cytosol] → 2 H+ [cytosol] + Sodium [periplasm]
   Genes: k141_17_177

16. Sodium transport out via proton antiport (cytoplasm to periplasm) (NAt3pp)
   H+ [periplasm] + Sodium [cytosol] → H+ [cytosol] + Sodium [periplasm]
   Genes: k141_13_166 or k141_16_166 or k141_52_87 or k141_63_9 or k141_8_99

17. Ammonia reversible transport (periplasm) (NH4tpp)
   Ammonium [periplasm] ⇌ Ammonium [cytosol]
   Genes: none (spontaneous)

18. O2 transport via diffusion (periplasm) (O2tpp)
   O2 [periplasm] ⇌ O2 [cytosol]
   Genes: none (spontaneous)

19. Phosphate export via facillated diffusion (periplasm) (PItpp)
   Phosphate [cytosol] → Phosphate [periplasm]
   Genes: k141_2_18

20. Phosphate transport via ABC system (uptake, periplasm) (PIuabcpp), EC 3.6.3.27
   ATP [cytosol] + H2O [cytosol] + Phosphate [periplasm] → ADP [cytosol] + H+ [cytosol] + 2 Phosphate [cytosol]
   Genes: k141_13_18 and k141_13_19 and k141_13_20

21. Salmochelin S4 Fe III transport via ABC system periplasm (SALCHS4FEabcpp)
   ATP [cytosol] + H2O [cytosol] + Salmochelin-S4-Fe-III [periplasm] → ADP [cytosol] + H+ [cytosol] + Phosphate [cytosol] + Salmochelin-S4-Fe-III [cytosol]
   Genes: k141_4_489 and k141_8_225

22. Salmochelin S4 Fe III reduction Fe III unloading (SALCHS4FER2)
   Reduced FMN + 2 Salmochelin-S4-Fe-III → 2 Fe2+ + FMN C17H19N4O9P + 4 H+ + 2 Salmochelin-S4  (cytosol)

23. Salmochelin S4 transport secretion periplasm (SALCHS4tex)
   H+ [periplasm] + Salmochelin-S4 [periplasm] → H+ [cytosol] + Salmochelin-S4 [extracellular space]

24. Selenite transport via diffusion, cytosol (SELTt)
   Selenite [extracellular space] ⇌ Selenite [cytosol]

25. Selenate transport via proton symport (periplasm) (SELtpp)
   2 H+ [periplasm] + Selenate [periplasm] → 2 H+ [cytosol] + Selenate [cytosol]
   Genes: k141_4_310

26. Sulfate transport in via proton symport (periplasm to cytoplasm) (SO4t2pp)
   H+ [periplasm] + Sulfate [periplasm] → H+ [cytosol] + Sulfate [cytosol]
   Genes: k141_10_17

27. Sulfate transport via ABC system (periplasm) (SULabcpp), EC 3.6.3.25
   ATP [cytosol] + H2O [cytosol] + Sulfate [periplasm] → ADP [cytosol] + H+ [cytosol] + Phosphate [cytosol] + Sulfate [cytosol]
   Genes: k141_13_19 or k141_13_332 or k141_49_39 or k141_4_310 or k141_4_453 or k141_62_48 or (k141_13_19 and k141_13_332)

28. Thiosulfate transport via ABC system (periplasm) (TSULabcpp), EC 3.6.3.25
   ATP [cytosol] + H2O [cytosol] + Thiosulfate [periplasm] → ADP [cytosol] + H+ [cytosol] + Phosphate [cytosol] + Thiosulfate [cytosol]
   Genes: k141_4_310 or k141_4_453 or k141_62_48

29. Cadmium (Cd+2) ABC transporter (periplasm) (CD2abcpp), EC 3.6.3.3, 3.6.3.46
   ATP [cytosol] + Cadmium [cytosol] + H2O [cytosol] → ADP [cytosol] + Cadmium [periplasm] + H+ [cytosol] + Phosphate [cytosol]
   Genes: k141_8_157

30. Cadmium (+2) transport in via permease (no H+) (CD2tpp)
   Cadmium [periplasm] → Cadmium [cytosol]

31. Cadmium (Cd+2) transport out via proton antiport (periplasm) (CD2t3pp)
   Cadmium [cytosol] + H+ [periplasm] → Cadmium [periplasm] + H+ [cytosol]
   Genes: k141_17_47

32. Chloride transport out via proton antiport (2:1) (periplasm) (CLt3_2pp)
   2 Chloride [cytosol] + H+ [periplasm] → 2 Chloride [periplasm] + H+ [cytosol]
   Genes: k141_41_33 or k141_8_205

33. Chloride ion transport in via diffusion (periplasm) (CLtipp)
   Chloride [periplasm] → Chloride [cytosol]

34. Cobalt (Co+2) ABC transporter (periplasm) (COBALT2abcpp)
   ATP [cytosol] + Co2+ [cytosol] + H2O [cytosol] → ADP [cytosol] + Co2+ [periplasm] + H+ [cytosol] + Phosphate [cytosol]
   Genes: k141_3_13 or k141_8_157

35. Cobalt II transport via ABC system periplasm I (Cobalt2abcppI)
   ATP [cytosol] + Co2+ [periplasm] + H2O [cytosol] → ADP [cytosol] + Co2+ [cytosol] + H+ [cytosol] + Phosphate [cytosol]
   Genes: k141_13_303 or k141_3_13

36. Cobalt (Co+2) transport out via proton antiport (periplasm) (COBALT2t3pp)
   Co2+ [cytosol] + H+ [periplasm] → Co2+ [periplasm] + H+ [cytosol]
   Genes: k141_17_47

37. Potassium ABC transporter (periplasm) (Kabcpp), EC 3.6.3.10, 3.6.3.12
   ATP [cytosol] + H2O [cytosol] + Potassium [periplasm] → ADP [cytosol] + H+ [cytosol] + Potassium [cytosol] + Phosphate [cytosol]
   Genes: (k141_66_74 and k141_66_75) or (k141_66_73 and k141_66_74 and k141_66_75) or (k141_66_71 and k141_66_73 and k141_66_74 and k141_66_75)

38. Potassium transport out via proton antiport (periplasm) (Kt3pp)
   H+ [periplasm] + Potassium [cytosol] → H+ [cytosol] + Potassium [periplasm]
   Genes: k141_13_166 or k141_4_444 or k141_52_87 or k141_61_31 or k141_63_9 or k141_8_146

39. Potassium transport in via proton symport (periplasm) (Kt2pp)
   H+ [periplasm] + Potassium [periplasm] → H+ [cytosol] + Potassium [cytosol]
   Genes: k141_13_164 or k141_52_117 or k141_61_22 or k141_8_202 or (k141_13_164 and k141_61_21)

40. Manganese (Mn+2) transport out via proton antiport (periplasm) (MN2t3pp)
   H+ [periplasm] + Manganese [cytosol] → H+ [cytosol] + Manganese [periplasm]
   Genes: k141_17_47

41. Manganese Mn2 transport via ABC system periplasm (MNabc_1), EC 3.6.3.35
   ATP [cytosol] + H2O [cytosol] + Manganese [periplasm] → ADP [cytosol] + H+ [cytosol] + Manganese [cytosol] + Phosphate [cytosol]
   Genes: k141_3_13 or k141_3_8 or k141_61_157 or (k141_51_20 and k141_61_157)

42. Nickle (Ni+2) ABC transporter (periplasm) (NI2abcpp), EC 3.6.3.24
   ATP [cytosol] + H2O [cytosol] + Nickel [cytosol] → ADP [cytosol] + H+ [cytosol] + Nickel [periplasm] + Phosphate [cytosol]
   Genes: k141_8_157

43. Nickel transport via ABC system (uptake, periplasm) (NI2uabcpp), EC 3.6.3.24
   ATP [cytosol] + H2O [cytosol] + Nickel [periplasm] → ADP [cytosol] + H+ [cytosol] + Nickel [cytosol] + Phosphate [cytosol]
   Genes: k141_16_31 or k141_33_47 or k141_3_13

44. Nickle (Ni+2) transport out via proton antiport (periplasm) (NI2t3pp)
   H+ [periplasm] + Nickel [cytosol] → H+ [cytosol] + Nickel [periplasm]
   Genes: k141_17_47

45. Zinc (Zn+2) ABC transporter, efflux (periplasm) (ZN2abcpp), EC 3.6.3.5
   ATP [cytosol] + H2O [cytosol] + Zinc [cytosol] → ADP [cytosol] + H+ [cytosol] + Phosphate [cytosol] + Zinc [periplasm]
   Genes: k141_8_157

46. Zinc (Zn+2) transport via ABC system (periplasm) (ZNabcpp), EC 3.6.3.5
   ATP [cytosol] + H2O [cytosol] + Zinc [periplasm] → ADP [cytosol] + H+ [cytosol] + Phosphate [cytosol] + Zinc [cytosol]
   Genes: k141_3_13 or k141_4_254 or k141_56_172 or (k141_3_30 and k141_61_157) or (k141_4_254 and k141_61_157) or (k141_51_20 and k141_61_157) or (k141_56_172 and k141_61_157)

47. Zinc (Zn+2) transport out via proton antiport (periplasm) (ZN2t3pp)
   H+ [periplasm] + Zinc [cytosol] → H+ [cytosol] + Zinc [periplasm]
   Genes: k141_17_47